The Consensus Genome-Scale Metabolic Model of Yeast (nsdeshmukh306-ai/cncm-i745-digital-twin): Pentose and glucuronate interconversions
Organism: Saccharomyces cerevisiae S288C
9 reactions and 5 genes.

1. arabinose reductase (r_0205), EC 1.1.1.-, 1.1.1.21
   H+ + L-arabinose + NADPH -> L-arabinitol + NADP(+)  (cytoplasm)
   Genes: GRE3

2. L-arabinitol:NAD+ 4-oxidoreductase (L-xylulose-forming) (r_4489), EC 1.1.1.12
   L-arabinitol + NAD -> H+ + NADH + L-xylulose  (cytoplasm)
   Note: added after the Biolog update (PR #149); rhea:16381;D-arabinose_C Source | MetaNetX ID curated (PR #220)

3. Xylitol:NADP+ 4-oxidoreductase (L-xylulose-forming) (r_4490), EC 1.1.1.10
   H+ + NADPH + L-xylulose <-> NADP(+) + xylitol  (cytoplasm)
   Note: added after the Biolog update (PR #149); rhea:17025;D-arabinose_C Source

4. xylitol dehydrogenase (D-xyulose-forming) (r_1092), EC 1.1.1.9
   NAD + xylitol -> D-xylulose + H+ + NADH  (cytoplasm)
   Genes: XYL2

5. xylulokinase (r_1094), EC 2.7.1.17
   ATP + D-xylulose -> ADP + D-xylulose 5-phosphate + H+  (cytoplasm)
   Genes: XKS1

6. endopolygalacturonase (r_0365), EC 3.2.1.15
   H2O + pectin -> D-galacturonate  (extracellular)
   Genes: PGU1
   Evidence: PMID 10028181

7. xylose reductase (r_1093), EC 1.1.1.-, 1.1.1.21
   D-xylose + H+ + NADPH -> NADP(+) + xylitol  (cytoplasm)
   Genes: GRE3

8. D-Iditol:NAD+ 2-oxidoreductase (r_4221), EC 1.1.1.14
   NAD + L-iditol <-> H+ + L-sorbose + NADH  (cytoplasm)
   Genes: SOR2
   Note: added after new annotation (PR #142)

9. D-arabinitol:NAT 4-oxidoreductase (r_4492), EC 1.1.1.11
   NAD + D-arabinitol -> D-xylulose + H+ + NADH  (cytoplasm)
   Note: added after the Biolog update (PR #149); rhea:17921;D-arabinose_C Source